A KEGG organism pathway
Organism: Bacillus amyloliquefaciens TA208 (Prokaryotes > Bacteria > Bacilli > Bacillus)
The steps and any description are KEGG's general ones. This genome's genes are matched to them by orthology.

Reaction sequence 1 (genes listed for only part of it):
(1) Palmitoyl-CoA => trans-Hexadec-2-enoyl-CoA. Reaction R01279. No gene is listed for this step.
(2) trans-Hexadec-2-enoyl-CoA <=> (S)-3-Hydroxyhexadecanoyl-CoA. (S)-3-Hydroxyhexadecanoyl-CoA <=> trans-Hexadec-2-enoyl-CoA + H2O (R04738, EC 4.2.1.17). Catalysed by enoyl-CoA hydratase: fadB (BAMTA208_14015).
(3) (S)-3-Hydroxyhexadecanoyl-CoA <=> 3-Oxopalmitoyl-CoA. (S)-3-Hydroxyhexadecanoyl-CoA + NAD+ <=> 3-Oxopalmitoyl-CoA + NADH + H+ (R04737, EC 1.1.1.35). Catalysed by 3-hydroxyacyl-CoA dehydrogenase: fadN (BAMTA208_16615).
(4) 3-Oxopalmitoyl-CoA <=> Tetradecanoyl-CoA + Acetyl-CoA. Tetradecanoyl-CoA + Acetyl-CoA <=> CoA + 3-Oxopalmitoyl-CoA (R03991, EC 2.3.1.16). Catalysed by acetyl-CoA acyltransferase: fadA (BAMTA208_16610).
(5) Tetradecanoyl-CoA => trans-Tetradec-2-enoyl-CoA. Reaction R03990. No gene is listed for this step.
(6) trans-Tetradec-2-enoyl-CoA <=> (S)-3-Hydroxytetradecanoyl-CoA. (S)-3-Hydroxytetradecanoyl-CoA <=> trans-Tetradec-2-enoyl-CoA + H2O (R04740, EC 4.2.1.17). Catalysed by enoyl-CoA hydratase: fadB.
(7) (S)-3-Hydroxytetradecanoyl-CoA <=> 3-Oxotetradecanoyl-CoA. (S)-3-Hydroxytetradecanoyl-CoA + NAD+ <=> 3-Oxotetradecanoyl-CoA + NADH (R04739, EC 1.1.1.35). Catalysed by 3-hydroxyacyl-CoA dehydrogenase: fadN.
(8) 3-Oxotetradecanoyl-CoA <=> Lauroyl-CoA + Acetyl-CoA. Lauroyl-CoA + Acetyl-CoA <=> CoA + 3-Oxotetradecanoyl-CoA (R03858, EC 2.3.1.16). Catalysed by acetyl-CoA acyltransferase: fadA.
(9) Lauroyl-CoA => 2-trans-Dodecenoyl-CoA. Reaction R03857. No gene is listed for this step.
(10) 2-trans-Dodecenoyl-CoA <=> (S)-3-Hydroxydodecanoyl-CoA. (S)-3-Hydroxydodecanoyl-CoA <=> 2-trans-Dodecenoyl-CoA + H2O (R04170, EC 4.2.1.17). Catalysed by enoyl-CoA hydratase: fadB.
(11) (S)-3-Hydroxydodecanoyl-CoA <=> 3-Oxododecanoyl-CoA. (S)-3-Hydroxydodecanoyl-CoA + NAD+ <=> 3-Oxododecanoyl-CoA + NADH + H+ (R04741, EC 1.1.1.35). Catalysed by 3-hydroxyacyl-CoA dehydrogenase: fadN.
(12) 3-Oxododecanoyl-CoA <=> Decanoyl-CoA + Acetyl-CoA. Decanoyl-CoA + Acetyl-CoA <=> CoA + 3-Oxododecanoyl-CoA (R04742, EC 2.3.1.16). Catalysed by acetyl-CoA acyltransferase: fadA.
(13) Decanoyl-CoA => trans-Dec-2-enoyl-CoA. Reaction R04754. No gene is listed for this step.
(14) trans-Dec-2-enoyl-CoA <=> (S)-Hydroxydecanoyl-CoA. (S)-Hydroxydecanoyl-CoA <=> trans-Dec-2-enoyl-CoA + H2O (R04744, EC 4.2.1.17). Catalysed by enoyl-CoA hydratase: fadB.
(15) (S)-Hydroxydecanoyl-CoA <=> 3-Oxodecanoyl-CoA. (S)-Hydroxydecanoyl-CoA + NAD+ <=> 3-Oxodecanoyl-CoA + NADH + H+ (R04743, EC 1.1.1.35). Catalysed by 3-hydroxyacyl-CoA dehydrogenase: fadN.
(16) 3-Oxodecanoyl-CoA <=> Octanoyl-CoA + Acetyl-CoA. Octanoyl-CoA + Acetyl-CoA <=> CoA + 3-Oxodecanoyl-CoA (R03778, EC 2.3.1.16). Catalysed by acetyl-CoA acyltransferase: fadA.
(17) Octanoyl-CoA => trans-Oct-2-enoyl-CoA. Reaction R03777. No gene is listed for this step.
(18) trans-Oct-2-enoyl-CoA <=> (S)-3-Hydroxyoctanoyl-CoA. (S)-3-Hydroxyoctanoyl-CoA <=> trans-Oct-2-enoyl-CoA + H2O (R04746, EC 4.2.1.17). Catalysed by enoyl-CoA hydratase: fadB.
(19) (S)-3-Hydroxyoctanoyl-CoA <=> 3-Oxooctanoyl-CoA. (S)-3-Hydroxyoctanoyl-CoA + NAD+ <=> 3-Oxooctanoyl-CoA + NADH + H+ (R04745, EC 1.1.1.35). Catalysed by 3-hydroxyacyl-CoA dehydrogenase: fadN.
(20) 3-Oxooctanoyl-CoA <=> Hexanoyl-CoA + Acetyl-CoA. Hexanoyl-CoA + Acetyl-CoA <=> CoA + 3-Oxooctanoyl-CoA (R04747, EC 2.3.1.16). Catalysed by acetyl-CoA acyltransferase: fadA.
(21) Hexanoyl-CoA => trans-Hex-2-enoyl-CoA. Reaction R04751. No gene is listed for this step.
(22) trans-Hex-2-enoyl-CoA <=> (S)-Hydroxyhexanoyl-CoA. Reaction R04749. No gene is listed for this step.
(23) (S)-Hydroxyhexanoyl-CoA <=> 3-Oxohexanoyl-CoA. (S)-Hydroxyhexanoyl-CoA + NAD+ <=> 3-Oxohexanoyl-CoA + NADH + H+ (R04748, EC 1.1.1.35). Catalysed by 3-hydroxyacyl-CoA dehydrogenase: fadN.
(24) 3-Oxohexanoyl-CoA <=> Butanoyl-CoA + Acetyl-CoA. Acetyl-CoA + Butanoyl-CoA <=> CoA + 3-Oxohexanoyl-CoA (R01177, EC 2.3.1.16, 2.3.1.9). Catalysed by acetyl-CoA C-acetyltransferase: yhfS (BAMTA208_04850), mmgA (BAMTA208_12390); acetyl-CoA acyltransferase: fadA.
(25) Butanoyl-CoA => Crotonoyl-CoA. Reaction R01175. No gene is listed for this step.
(26) Crotonoyl-CoA <=> (S)-3-Hydroxybutanoyl-CoA. (S)-3-Hydroxybutanoyl-CoA <=> Crotonoyl-CoA + H2O (R03026, EC 4.2.1.17). Catalysed by enoyl-CoA hydratase: fadB.
(27) (S)-3-Hydroxybutanoyl-CoA <=> Acetoacetyl-CoA. (S)-3-Hydroxybutanoyl-CoA + NAD+ <=> Acetoacetyl-CoA + NADH + H+ (R01975, EC 1.1.1.35). Catalysed by 3-hydroxyacyl-CoA dehydrogenase: fadN.
(28) Acetoacetyl-CoA <=> Acetyl-CoA. 2 Acetyl-CoA <=> CoA + Acetoacetyl-CoA (R00238, EC 2.3.1.16, 2.3.1.9). Catalysed by acetyl-CoA C-acetyltransferase: yhfS, mmgA; acetyl-CoA acyltransferase: fadA.

Further reactions:
Hexadecanoic acid <=> Palmitoyl-CoA. ATP + Hexadecanoic acid + CoA <=> AMP + Palmitoyl-CoA + Diphosphate (R01280, EC 6.2.1.3). Catalysed by long-chain-fatty-acid---CoA ligase: lcfB (BAMTA208_04820), lcfA (BAMTA208_14025).
Primary alcohol <=> Aldehyde. Primary alcohol + NAD+ <=> Aldehyde + NADH + H+ (R00623, EC 1.1.1.1). Catalysed by S-(hydroxymethyl)glutathione dehydrogenase / alcohol dehydrogenase: adhB (BAMTA208_02545), BAMTA208_01520; alcohol dehydrogenase, propanol-preferring: BAMTA208_08285.
Aldehyde <=> Fatty acid. Aldehyde + NAD+ + H2O <=> Fatty acid + NADH + H+ (R00631, EC 1.2.1.3). Catalysed by aldehyde dehydrogenase (NAD+): dhaS (BAMTA208_07510), aldX (BAMTA208_20080).
Fatty acid => alpha-Hydroxy fatty acid. [Reduced NADPH---hemoprotein reductase] + Fatty acid + Oxygen <=> alpha-Hydroxy fatty acid + [Oxidized NADPH---hemoprotein reductase] + H2O (R04121, EC 1.14.14.1). Catalysed by cytochrome P450 / NADPH-cytochrome P450 reductase: yetO (BAMTA208_03280), cypB (BAMTA208_13325).

Name of this pathway: Fatty acid degradation - Bacillus amyloliquefaciens TA208
KEGG pathway baz00071
Class: Metabolism > Lipid metabolism

Modules complete in this genome:
beta-Oxidation, acyl-CoA synthesis (M00086)
